Benzoate degradation in Mycobacterium abscessus M156
Subsystem of AGORA2 Mycobacterium abscessus M156, a genome-scale metabolic model of Mycobacterium abscessus M156, version 2.01. It holds 4 reactions and 5 genes.
Reactions are grouped by the subsystem they have in other AGORA2 strains.

reaction | equation | compartment | EC | gene rule | PMID
benzoate 1,2-dioxygenase | benzoate + H+ + NADH + O2 => cis-1,2-dihydroxycyclohexa-3,5-diene-1-carboxylate + NAD+ | cytoplasm | 1.14.12.10 | Y1S_RS0120935 | -
Benzoate 1,2-dioxygenase, NADP | benzoate + H+ + NADPH + O2 => cis-1,2-dihydroxycyclohexa-3,5-diene-1-carboxylate + NADP+ | cytoplasm | 1.14.12.10 | Y1S_RS0120935 | -
3-oxoadipate enol-lactone hydrolase | 5-Oxo-4,5-dihydrofuran-2-acetate + H2O => 3-Oxoadipate + H+ | cytoplasm | 3.1.1.24 | Y1S_RS0101215 or Y1S_RS0105470 or Y1S_RS0105480 | -
2-Carboxy-2,5-dihydro-5-oxofuran-2-acetate lyase (decyclizing) | 2-Carboxy-2,5-dihydro-5-oxofuran-2-acetate <=> 3-Carboxy-cis,cis-muconate + H+ | cytoplasm | 5.5.1.2 | Y1S_RS0122470 | -